Path2Models BMID000000141573: Inositol phosphate metabolism
Organism: Burkholderia mallei (strain ATCC 23344)
13 reactions and 15 genes.
The model assigns no subsystems; reactions are grouped by the KEGG pathway of their KEGG reaction, so a group may be only a fragment of its pathway. Arrows are two-way because the pipeline did not curate directions.

- glycerone phosphate <-> D-glyceraldehyde 3-phosphate in the intracellular. D-glyceraldehyde-3-phosphate aldose-ketose-isomerase (EC 5.3.1.1), encoded by BMA1832.
- H2O + 1D-myo-inositol 3-phosphate(2-) <-> myo-inositol + phosphate in the intracellular. 1D-myo-Inositol 3-phosphate phosphohydrolase (EC 3.1.3.25), encoded by BMA1664.
- H(+) + NADH(2-) + 2,4,6/3,5-pentahydroxycyclohexanone <-> myo-inositol + NAD(+) in the intracellular. myo-Inositol:NAD+ 2-oxidoreductase (EC 1.1.1.18), encoded by BMA0918.
- H2O + 1D-myo-inositol 4-phosphate(2-) <-> myo-inositol + phosphate in the intracellular. 1D-myo-Inositol 4-phosphate phosphohydrolase (EC 3.1.3.25), encoded by BMA1664.
- H2O + 1D-myo-inositol 1-phosphate(2-) <-> myo-inositol + phosphate in the intracellular. 1D-myo-Inositol 1-phosphate phosphohydrolase (EC 3.1.3.25), encoded by BMA1664.
- CoA + 3-oxopropanoate + NAD(+) <-> NADH(2-) + CO(2) + acetyl-CoA(4-) in the intracellular. 3-Oxopropanoate:NAD+ oxidoreductase (decarboxylating, CoA-acetylating) (EC 1.2.1.-, 1.2.1.18, 1.2.1.27), encoded by BMA2931 or BMAA1379.
- CO(2) + acetyl-CoA(4-) + NADPH <-> CoA + 3-oxopropanoate + NADP(+) in the intracellular. 3-Oxopropanoate:NADP+ oxidoreductase (decarboxylating, CoA-acetylating) (EC 1.2.1.-, 1.2.1.18), encoded by BMA2931 or BMAA1379.
- H(+) + NADH(2-) + 2D-2,3,5/4,6-pentahydroxycyclohexanone <-> 1D-chiro-inositol + NAD(+) in the intracellular. D-chiro-inositol:NAD+ oxidoreductase (EC 1.1.1.18, 1.1.1.n6), encoded by BMA0918.
- H2O + a 1-phosphatidyl-1D-myo-inositol <-> 1,2-diacyl-sn-glycerol + 1D-myo-inositol 1-phosphate(2-) in the intracellular. 1-Phosphatidyl-D-myo-inositol inositolphosphohydrolase (EC 3.1.4.3, 4.6.1.13), encoded by BMA0584 or BMA0886 or BMA1268 or BMAA0079 or BMAA0611 or BMAA0968.
- H(+) + 3D-3,5/4-trihydroxycyclohexane-1,2-dione + H2O <-> 2,4,6/3,5-pentahydroxycyclohexanone in the intracellular. 2,4,6/3,5-Pentahydroxycyclohexanone hydro-lyase (EC 4.2.1.44), encoded by BMA0911.
- H(+) + 3D-3,5/4-trihydroxycyclohexane-1,2-dione + H2O <-> H(+) + 5-deoxy-D-glucuronate in the intracellular. 3D-(3,5/4)-Trihydroxycyclohexane-1,2-dione acylhydrolase (decyclizing) (EC 3.7.1.-, 3.7.1.n2), encoded by BMA0912.
- 5-dehydro-2-deoxy-D-gluconate <-> 5-deoxy-D-glucuronate in the intracellular. 5-Deoxy-glucuranate isomerase (EC 5.3.1.-, 5.3.1.n1), encoded by BMA0910.
- H(+) + 6-phosphonato-5-dehydro-2-deoxy-D-gluconate(3-) + ADP <-> 5-dehydro-2-deoxy-D-gluconate + ATP in the intracellular. ATP:5-dehydro-2-deoxy-D-gluconate 6-phosphotransferase (EC 2.7.1.92), encoded by BMA0913.

Genes: BMA1832, BMA2931, BMAA1379, BMA1664, BMA0918, BMA0584, BMA0886, BMA1268, BMAA0079, BMAA0611, BMAA0968, BMA0911, BMA0912, BMA0910, BMA0913